One subsystem of SRR9221937.asm1 (Gibbons-Lab/2021_microbiome_course_data), a genome-scale metabolic model of an organism or community that the file does not name: 3 reactions and 3 genes.
The model file names no subsystems; reactions are grouped by the subsystem or pathway that their identifiers have in BiGG, VMH, KEGG or MetaCyc, so a group may be only a fragment of its pathway.

1. Phosphoribosylamine---glycine ligase, EC 6.3.4.13
   ATP + Glycine + 5-Phospho-beta-D-ribosylamine <-> ADP + N1-(5-Phospho-D-ribosyl)glycinamide + H+ + Phosphate  (cytosol)
   Genes: k141_255_68

2. Phosphoribosylformylglycinamidine cyclo-ligase, EC 6.3.3.1
   ATP + 2-(Formamido)-N1-(5-phospho-D-ribosyl)acetamidine -> ADP + 5-amino-1-(5-phospho-D-ribosyl)imidazole + Phosphate + H+  (cytosol)
   Genes: k141_255_75

3. Phosphoribosylaminoimidazole carboxylase  ATP dependent
   5-amino-1-(5-phospho-D-ribosyl)imidazole + ATP + CO2 + H2O -> 5-amino-1-(5-phospho-D-ribosyl)imidazole-4-carboxylate + ADP + 2 H+ + Phosphate  (cytosol)
   Genes: k141_145_3

Subsystem: Purine metabolism (De novo)